Cardiolipin Biosynthesis CL(i-13:0/17:0/i-17:0/a-21:0) (SMP0237315)

Organism: Homo sapiens
Category: Metabolite Pathway / Metabolic

Reactions among these elements:
1. Dihydroxyacetone phosphate + NADH => Glycerol 3-phosphate + NAD; catalysed by Glycerol-3-phosphate dehydrogenase [NAD(+)], cytoplasmic (GPD1)
2. Isotridecanoyl-CoA + Glycerol 3-phosphate => Coenzyme A + LysoPA(i-13:0/0:0); catalysed by Glycerol-3-phosphate acyltransferase (GPAM)

Proteins:
Glycerol-3-phosphate dehydrogenase [NAD(+)], cytoplasmic (GPD1, P21695); 1-Acyl-sn-glycerol-3-phosphate acyltransferase epsilon (AGPAT5, Q9NUQ2); Phosphatidate cytidylyltransferase 2 (CDS2, O95674); CDP-diacylglycerol--glycerol-3-phosphate 3-phosphatidyltransferase, mitochondrial (PGS1, Q32NB8); Phosphatidylglycerophosphatase and protein-tyrosine phosphatase 1 (PTPMT1, Q8WUK0); Cardiolipin synthase (CRLS1, Q9UJA2); Glycerol-3-phosphate acyltransferase

Genes in the diagram:
GPAM

Metabolites:
CDP-DG(i-17:0/a-21:0); Coenzyme A; Cytidine monophosphate; Cytidine triphosphate; Dihydroxyacetone phosphate; Glycerol 3-phosphate; Heptadecanoyl-CoA; Hydrogen Ion; Isotridecanoyl-CoA; LysoPA(i-13:0/0:0); NAD; NADH; PG(16:0/16:0); Phosphate; Pyrophosphate; Water

Description:
Cardiolipin (CL) is an important component of the inner mitochondrial membrane where it constitutes about 20% of the total lipid composition. It is essential for the optimal function of numerous enzymes that are involved in mitochondrial energy metabolism (Wikipedia). Cardiolipin biosynthesis occurs mainly in the mitochondria, but there also exists an alternative synthesis route for CDP-diacylglycerol that takes place in the endoplasmic reticulum. This second route may supplement this pathway. All membrane-localized enzymes are coloured dark green in the image. First, dihydroxyacetone phosphate (or glycerone phosphate) from glycolysis is used by the cytosolic enzyme glycerol-3-phosphate dehydrogenase [NAD(+)] to synthesize sn-glycerol 3-phosphate. Second, the mitochondrial outer membrane enzyme glycerol-3-phosphate acyltransferase esterifies an acyl-group to the sn-1 position of sn-glycerol 3-phosphate to form 1-acyl-sn-glycerol 3-phosphate (lysophosphatidic acid or LPA). Third, the enzyme 1-acyl-sn-glycerol-3-phosphate acyltransferase converts LPA into phosphatidic acid (PA or 1,2-diacyl-sn-glycerol 3-phosphate) by esterifying an acyl-group to the sn-2 position of the glycerol backbone. PA is then transferred to the inner mitochondrial membrane to continue cardiolipin synthesis. Fourth, magnesium-dependent phosphatidate cytidylyltransferase catalyzes the conversion of PA into CDP-diacylglycerol. Fifth, CDP-diacylglycerol--glycerol-3-phosphate 3-phosphatidyltransferase synthesizes phosphatidylglycerophosphate (PGP). Sixth, phosphatidylglycerophosphatase and protein-tyrosine phosphatase dephosphorylates PGP to form phosphatidylglycerol (PG). Last, cardiolipin synthase catalyzes the synthesis of cardiolipin by transferring a phosphatidyl group from a second CDP-diacylglycerol to PG. It requires a divalent metal cation cofactor.

References:
PMID 16678169, PMID 21173190, PMID 22409430, PMID 16460752, PMID 24549054, PMID 7772607, PMID 14702039, PMID 17974005